One subsystem of SRR9220536.asm1 (Gibbons-Lab/2021_microbiome_course_data), a genome-scale metabolic model of an organism or community that the file does not name: 3 reactions and 5 genes.
The model file names no subsystems; reactions are grouped by the subsystem or pathway that their identifiers have in BiGG, VMH, KEGG or MetaCyc, so a group may be only a fragment of its pathway.

1. FORMATE-DEHYDROGENASE-NADP+-RXN
   Formate + NADP+ → CO2 + NADPH  (cytosol)
   Genes: k141_24_24 or k141_33_23

2. NADH dehydrogenase (ubiquinone-8 & 3.5 protons), EC 1.6.5.3
   4.5 H+ [cytosol] + NADH [cytosol] + Ubiquinone-8 [cytosol] → 3.5 H+ [extracellular space] + NAD+ [cytosol] + Ubiquinol-8 [cytosol]
   Genes: k141_169_192

3. Succinyl-coA reductase (NADPH), EC 1.2.1.76
   H+ + NADPH + Succinyl-CoA ⇌ CoA + NADP+ + Succinic semialdehyde  (cytosol)
   Genes: k141_137_337 or k141_26_20

Subsystem: Oxidoreduction of electron transfer metabolites